A KEGG organism pathway
Organism: Alteromonas stellipolaris LMG 21856 (Prokaryotes > Bacteria > other Gammaproteobacteria > Alteromonas)
Projected from a reference pathway through KEGG orthologs, so not all of it need apply to this organism.

Reactions:
  Homogentisate => 4-Maleylacetoacetate. Homogentisate + Oxygen <=> 4-Maleylacetoacetate (R02519, EC 1.13.11.5). Catalysed by homogentisate 1,2-dioxygenase: AOR13_2014.
  4-Maleylacetoacetate <=> 4-Fumarylacetoacetate (R03181, EC 5.2.1.2). Catalysed by maleylacetoacetate isomerase: AOR13_2399.
  4-Fumarylacetoacetate => Fumarate + Acetoacetate. Acetoacetate + Fumarate <=> 4-Fumarylacetoacetate + H2O (R01364, EC 3.7.1.2). Catalysed by fumarylacetoacetate (FAA) hydrolase: AOR13_2400.
  Acrylamide => Acrylic acid. Acrylic acid + Ammonia <=> Acrylamide + H2O (R05551, EC 3.5.1.4). Catalysed by amidase: AOR13_1981, AOR13_3684.
  2-Phenylacetamide => Phenylacetic acid. 2-Phenylacetamide + H2O <=> Phenylacetic acid + Ammonia (R02540, EC 3.5.1.4). Catalysed by amidase: AOR13_1981, AOR13_3684.

The pathway described above: Styrene degradation - Alteromonas stellipolaris LMG 21856
KEGG pathway asp00643
Class: Metabolism > Xenobiotics biodegradation and metabolism
